AGORA2 Escherichia coli KTE72: Urea cycle
Organism: Escherichia coli KTE72
8 reactions and 18 genes.

1. N-acetylglutamate synthase, EC 2.3.1.1
   Acetyl-CoA + L-glutamate -> N-acetyl-L-glutamate(2-) + CoA + H+  (cytosol)
   Genes: 1182679.3.3287_1.peg

2. Acetylornithine deacetylase, reversible, EC 3.5.1.14, 3.5.1.16
   N(2)-acetyl-L-ornithine + H2O <-> Acetate + Ornithine  (cytosol)
   Genes: 1182679.3.1895_10.peg or 1182679.3.3092_14.peg or 1182679.3.3856_8.peg

3. Glycine Amidinotransferase, Cytosolic, EC 2.1.4.1
   L-arginine + Glycine <-> guanidinoacetic acid + Ornithine  (cytosol)
   Genes: A1UG_RS00135 or A1UG_RS08515 or A1UG_RS17210 or A1UG_RS23885

4. ornithine carbamoyltransferase, EC 2.1.3.3
   Carbamoyl phosphate + Ornithine <-> L-citrulline + H+ + phosphate  (cytosol)
   Genes: 1182679.3.4871_21.peg or 1182679.3.4876_21.peg

5. Ornithine Decarboxylase, EC 4.1.1.17
   H+ + Ornithine -> CO2 + Putrescine  (cytosol)
   Genes: (A1UG_RS05260 or WP_001362902.1 or A1UG_RS17780 or WP_000839787.1) or (WP_001120720.1 or A1UG_RS05800)

6. Spermidine Synthase, EC 2.5.1.16
   S-Adenosylmethioninamine + Putrescine -> 5-Methylthioadenosine + H+ + Spermidine  (cytosol)
   Genes: A1UG_RS23320

7. N-acetyl-g-glutamyl-phosphate reductase, EC 1.2.1.38
   2-acetamido-5-oxopentanoate + NADP+ + phosphate <-> N-acetyl-L-gamma-glutamyl phosphate(3-) + H+ + NADPH  (cytosol)
   Genes: 1182679.3.4497_5.peg

8. L-Glutamate 5-Semialdehyde Dehydratase (Spontaneous)
   L-Glutamate 5-semialdehyde -> 1-Pyrroline-5-carboxylate + H2O + H+  (cytosol)

Genes: 1182679.3.3287_1.peg, 1182679.3.1895_10.peg, 1182679.3.3092_14.peg, 1182679.3.3856_8.peg, 1182679.3.4497_5.peg, A1UG_RS00135, A1UG_RS08515, A1UG_RS17210, A1UG_RS23885, 1182679.3.4871_21.peg, 1182679.3.4876_21.peg, A1UG_RS05260, WP_001362902.1, A1UG_RS17780, WP_000839787.1, WP_001120720.1, A1UG_RS05800, A1UG_RS23320